Glutamate metabolism in Listeria monocytogenes serotype 7
Subsystem of Listeria_monocytogenes_serotype_7_SLCC_2482 (opencobra/cobratoolbox), a genome-scale metabolic model of Listeria monocytogenes serotype 7. It holds 7 reactions and 9 genes.

1. D-alanine transaminase, EC 2.6.1.21
   2-Oxoglutarate + D-alanine <=> D-Glutamate + pyruvate  (cytosol)
   Genes: 863767.5.peg.1683

2. glutamate racemase, EC 5.1.1.3
   D-Glutamate <=> L-glutamate(1-)  (cytosol)
   Genes: 863767.5.peg.1286

3. Glutamine Synthetase, EC 6.3.1.2
   ATP + L-glutamate(1-) + Ammonium => ADP + L-glutamine + H+ + phosphate  (cytosol)
   Genes: 863767.5.peg.1355

4. L-Glutamate:NADP+ oxidoreductase (transaminating)
   2 L-glutamate(1-) + NADP+ <=> 2-Oxoglutarate + L-glutamine + H+ + NADPH  (cytosol)
   Genes: 863767.5.peg.1797 and 863767.5.peg.1798

5. glutamate dehydrogenase (NADP), EC 1.4.1.13, 1.4.1.3, 1.4.1.4
   L-glutamate(1-) + H2O + NADP+ <=> 2-Oxoglutarate + H+ + NADPH + Ammonium  (cytosol)
   Genes: 863767.5.peg.567

6. glutamate synthase (NADPH), EC 1.4.1.13
   2-Oxoglutarate + L-glutamine + H+ + NADPH => 2 L-glutamate(1-) + NADP+  (cytosol)
   Genes: 863767.5.peg.1797 and 863767.5.peg.1798

7. Glutamate Decarboxylase, EC 4.1.1.15
   L-glutamate(1-) + H+ => 4-Aminobutanoate + CO2  (cytosol)
   Genes: 863767.5.peg.451 or 863767.5.peg.2442 or 863767.5.peg.2371

Genes: 863767.5.peg.1683, 863767.5.peg.1355, 863767.5.peg.451, 863767.5.peg.2442, 863767.5.peg.2371, 863767.5.peg.567, 863767.5.peg.1797, 863767.5.peg.1798, 863767.5.peg.1286